Lactobacillus plantarum strain Nizo3400 (Tjmoutinho/Lactobacillus): Glycine, serine and threonine metabolism
Organism: Lactiplantibacillus plantarum
21 reactions and 28 genes.
The model file names no subsystems; reactions are grouped by the subsystem or pathway that their identifiers have in BiGG, VMH, KEGG or MetaCyc, so a group may be only a fragment of its pathway.

reaction | equation | compartment | EC | gene rule | PMID
rxn00337_c: ATP:L-aspartate 4-phosphotransferase | ATP + L-Aspartate <=> ADP + 4-Phospho-L-aspartate | cytosol | 2.7.2.4 | (1590_._222_._peg_._523 or 1590_._222_._peg_._585) or 1590_._222_._peg_._1664 | -
rxn01643_c: L-Aspartate-4-semialdehyde:NADP+ oxidoreductase (phosphorylating) | NADPH + H+ + 4-Phospho-L-aspartate => NADP + Phosphate + L-Aspartate4-semialdehyde | cytosol | 1.2.1.11 | 1590_._222_._peg_._684 or 1590_._222_._peg_._684 | -
rxn01301_c: L-Homoserine:NAD+ oxidoreductase | NAD + L-Homoserine <=> NADH + H+ + L-Aspartate4-semialdehyde | cytosol | 1.1.1.3 | (1590_._222_._peg_._1082 or 1590_._222_._peg_._2534) or (1590_._222_._peg_._1082 or 1590_._222_._peg_._2534) | -
rxn01302_c: L-Homoserine:NADP+ oxidoreductase | NADP + L-Homoserine <=> NADPH + H+ + L-Aspartate4-semialdehyde | cytosol | 1.1.1.3 | (1590_._222_._peg_._1082 or 1590_._222_._peg_._2534) or (1590_._222_._peg_._1082 or 1590_._222_._peg_._2534) | -
rxn01102_c: ATP:(R)-glycerate 3-phosphotransferase | ATP + Glycerate <=> ADP + H+ + 3-Phosphoglycerate | cytosol | 2.7.1.31 | 1590_._222_._peg_._1816 | -
rxn01101_c: 3-Phospho-D-glycerate:NAD+ 2-oxidoreductase | NAD + 3-Phosphoglycerate <=> NADH + H+ + 3-Phosphonooxypyruvate | cytosol | 1.1.1.95 | 1590_._222_._peg_._3379 or 1590_._222_._peg_._737 | -
rxn02914_c: 3-Phosphoserine:2-oxoglutarate aminotransferase | 2-Oxoglutarate + phosphoserine <=> L-Glutamate + 3-Phosphonooxypyruvate | cytosol | 2.6.1.52 | 1590_._222_._peg_._738 | -
rxn01013_c: D-Glycerate:NADP+ 2-oxidoreductase | NADP + Glycerate <=> NADPH + H+ + Hydroxypyruvate | cytosol | 1.1.1.79, 1.1.1.81 | 1590_._222_._peg_._1208 or 1590_._222_._peg_._1208 | -
rxn01011_c: D-Glycerate:NAD+ 2-oxidoreductase | NAD + Glycerate <=> NADH + H+ + Hydroxypyruvate | cytosol | 1.1.1.26, 1.1.1.29, 1.1.1.81 | 1590_._222_._peg_._1208 or 1590_._222_._peg_._1208 or 1590_._222_._peg_._1208 | -
rxn01300_c: ATP:L-homoserine O-phosphotransferase | ATP + L-Homoserine <=> ADP + H+ + O-Phospho-L-homoserine | cytosol | 2.7.1.39 | 1590_._222_._peg_._1083 | -
rxn01069_c: O-phospho-L-homoserine phosphate-lyase (adding water;L-threonine-forming) | H2O + O-Phospho-L-homoserine => Phosphate + L-Threonine | cytosol | 4.2.3.1, 4.2.99.2 | 1590_._222_._peg_._3352 | -
rxn00404_c: L-Arginine:glycine amidinotransferase | Glycine + L-Arginine <=> Ornithine + Glycocyamine | cytosol | 2.1.4.1 | 1590_._222_._peg_._2216 | -
rxn12191_c: rxn12191 | NADP + Choline <=> NADPH + H+ + Betaine aldehyde | cytosol | 1.1.1.-, 1.1.1.1 | 1590_._222_._peg_._1550 or 1590_._222_._peg_._2197 or 1590_._222_._peg_._266 or 1590_._222_._peg_._3262 or 1590_._222_._peg_._817 | -
rxn10770_c: choline dehydrogenase | NAD + Choline <=> NADH + H+ + Betaine aldehyde | cytosol | 1.1.1.1 | 1590_._222_._peg_._1550 or 1590_._222_._peg_._2197 or 1590_._222_._peg_._266 or 1590_._222_._peg_._3262 or 1590_._222_._peg_._817 | -
rxn00742_c: L-cystathionine cysteine-lyase (deaminating; 2-oxobutanoate-forming) | H2O + Cystathionine => NH3 + L-Cysteine + 2-Oxobutyrate | cytosol | 4.4.1.1 | 1590_._222_._peg_._777 | -
rxn05909_c: L-serine hydro-lyase (adding hydrogen sulfide, L-cysteine-forming) | L-Serine + H+ + H2S <=> H2O + L-Cysteine | cytosol | 4.2.1.22 | 1590_._222_._peg_._778 | -
rxn00166_c: D-serine ammonia-lyase | D-Serine => NH3 + Pyruvate | cytosol | 4.3.1.18 | 1590_._222_._peg_._3367 | -
rxn00165_c: L-serine ammonia-lyase | L-Serine => NH3 + Pyruvate | cytosol | 4.2.1.13, 4.3.1.17, 4.3.1.19 | 1590_._222_._peg_._1363 and 1590_._222_._peg_._1364 | -
rxn00692_c: 5,10-Methylenetetrahydrofolate:glycine hydroxymethyltransferase | H2O + Glycine + 5-10-Methylenetetrahydrofolate <=> L-Serine + Tetrahydrofolate | cytosol | 2.1.2.1 | 1590_._222_._peg_._2856 | -
rxn01964_c: L-serine hydro-lyase [adding 1-C-(indol-3-yl)glycerol 3-phosphate; L-tryptophan and glyceraldehyde-3-phosphate-forming] | L-Serine + Indoleglycerol phosphate => H2O + L-Tryptophan + Glyceraldehyde3-phosphate | cytosol | 4.2.1.20 | 1590_._222_._peg_._870 and 1590_._222_._peg_._871 | -
rxn06600_c: S-aminomethyldihydrolipoylprotein:(6S)-tetrahydrofolate aminomethyltransferase (ammonia-forming) | Tetrahydrofolate + S-Aminomethyldihydrolipoylprotein => NH3 + 5-10-Methylenetetrahydrofolate + Dihydrolipolprotein | cytosol | 2.1.2.10 | 1590_._222_._peg_._3318 | -